Membrane Lipid Metabolism in an organism or community that the file does not name
Subsystem of ZS_bin_17_pep (JianfengLiu1/Biohydrogen_GEMs_iMeta), a genome-scale metabolic model of an organism or community that the file does not name. It holds 11 reactions and 6 genes.
The model file names no subsystems; reactions are grouped by the subsystem or pathway that their identifiers have in BiGG, VMH, KEGG or MetaCyc, so a group may be only a fragment of its pathway.

- 2 Acetyl-CoA <=> Acetoacetyl-CoA + CoA in the cytosol. Acetyl-CoA C-acetyltransferase (EC 2.3.1.9), no gene assigned.
- Acetyl-CoA + Dodecanoyl-CoA (n-C12:0CoA) <=> 3-Oxotetradecanoyl-CoA + CoA in the cytosol. Acetyl-CoA C-acyltransferase (dodecanoyl-CoA) (r) (EC 2.3.1.16, 2.3.1.9), no gene assigned.
- Acetyl-CoA + ATP + Bicarbonate => ADP + H+ + Malonyl CoA + Phosphate in the cytosol. Acetyl-CoA carboxylase (EC 6.4.1.2), encoded by ZS_bin_17_GM000649.
- Acyl carrier protein + Malonyl CoA <=> CoA + Malonyl-[acyl-carrier protein] in the cytosol. Malonyl-CoA-ACP transacylase (EC 2.3.1.-, 2.3.1.0, 2.3.1.39, 2.3.1.85, 2.3.1.86), encoded by ZS_bin_17_GM000732.
- FAD + Palmitoyl-CoA (n-C16:0CoA) <=> FADH2 + Trans-Hexadec-2-enoyl-CoA in the cytosol. Acyl-CoA dehydrogenase (hexadecanoyl-CoA) (EC 1.3.3.6, 1.3.8.7, 1.3.8.8, 1.3.8.9, 1.3.99.-, 1.3.99.3), no gene assigned.
- Hexadecenoyl-CoA (n-C16:1CoA) <=> Trans-Hexadec-2-enoyl-CoA in the cytosol. 3-cis-2-trans-enoyl-CoA isomerase (EC 5.3.3.8), no gene assigned.
- (S)-3-Hydroxytetradecanoyl-CoA <=> H2O + Trans-Tetradec-2-enoyl-CoA in the cytosol. 3-hydroxyacyl-CoA dehydratase (3-hydroxytetradecanoyl-CoA) (EC 4.2.1.17, 4.2.1.74), no gene assigned.
- (S)-3-Hydroxybutanoyl-CoA + NAD+ => Acetoacetyl-CoA + H+ + NADH in the cytosol. 3-hydroxyacyl-CoA dehydrogenase (acetoacetyl-CoA) (EC 1.1.1.35), encoded by ZS_bin_17_GM000219.
- (S)-3-Hydroxytetradecanoyl-CoA + NAD+ => 3-Oxotetradecanoyl-CoA + H+ + NADH in the cytosol. 3-hydroxyacyl-CoA dehydrogenase (3-oxotetradecanoyl-CoA) (EC 1.1.1.211, 1.1.1.35), no gene assigned.
- Butanoyl-CoA + FAD => Crotonoyl-CoA + FADH2 in the cytosol. Acyl-CoA dehydrogenase (butanoyl-CoA) (EC 1.3.3.6, 1.3.8.1, 1.3.8.7, 1.3.99.-, 1.3.99.3), no gene assigned.
- Crotonoyl-CoA + FADH2 => Butanoyl-CoA + FAD in the cytosol. Acyl-CoA dehydrogenase (butanoyl-CoA), encoded by ZS_bin_17_GM001458 or ZS_bin_17_GM001459 or ZS_bin_17_GM001460.

Genes: ZS_bin_17_GM000649, ZS_bin_17_GM001458, ZS_bin_17_GM001459, ZS_bin_17_GM001460, ZS_bin_17_GM000219, ZS_bin_17_GM000732